One subsystem of AGORA2 Helicobacter pylori Hp P 25d, a genome-scale metabolic model of Helicobacter pylori Hp P 25d, version 2.01: 14 reactions and 9 genes.
Reactions are grouped by the subsystem they have in other AGORA2 strains.

1. 1-deoxy-D-xylulose 5-phosphate synthase, EC 4.1.3.37
   Glyceraldehyde 3-phosphate + H+ + Pyruvate => CO2 + 1-deoxy-D-xylulose 5-phosphate  (cytoplasm)
   Genes: 992112.3.1544.peg

2. 1-deoxy-D-xylulose reductoisomerase, reversible, EC 1.1.1.267
   1-deoxy-D-xylulose 5-phosphate + H+ + NADPH <=> 2-C-methyl-D-erythritol 4-phosphate + NADP+  (cytoplasm)
   Genes: AYS40_RS02260 or WP_000260837.1

3. 2-C-methyl-D-erythritol 4-phosphate cytidylyltransferase, EC 2.7.7.60
   2-C-methyl-D-erythritol 4-phosphate + CTP + H+ => 4-(cytidine 5-diphospho)-2-C-methyl-D-erythritol + Diphosphate  (cytoplasm)
   Genes: AYS40_RS07010

4. 4-(cytidine 5-diphospho)-2-C-methyl-D-erythritol kinase, EC 2.7.1.148
   4-(cytidine 5-diphospho)-2-C-methyl-D-erythritol + ATP => 2-phospho-4-(cytidine 5-diphospho)-2-C-methyl-D-erythritol + ADP + H+  (cytoplasm)
   Genes: AYS40_RS00190

5. 2-C-methyl-D-erythritol 2,4-cyclodiphosphate synthase, EC 4.6.1.12
   2-phospho-4-(cytidine 5-diphospho)-2-C-methyl-D-erythritol => 2-C-methyl-D-erythritol 2,4-cyclodiphosphate + CMP  (cytoplasm)
   Genes: AYS40_RS07010

6. 2C-methyl-D-erythritol 2,4 cyclodiphosphate dehydratase, EC 1.17.7.1
   2-C-methyl-D-erythritol 2,4-cyclodiphosphate + NADH => 1-hydroxy-2-methyl-2-(E)-butenyl 4-diphosphate + H2O + NAD+  (cytoplasm)
   Genes: AYS40_RS04915

7. 1-hydroxy-2-methyl-2-(E)-butenyl 4-diphosphate reductase (dmpp), EC 1.17.1.2
   1-hydroxy-2-methyl-2-(E)-butenyl 4-diphosphate + H+ + NADH => Dimethylallyl diphosphate + H2O + NAD+  (cytoplasm)
   Genes: AYS40_RS04055 or WP_000403577.1

8. 4-hydroxy-3-methylbut-2-enyl diphosphate reductase (NADP), reversible, EC 1.17.1.2
   1-hydroxy-2-methyl-2-(E)-butenyl 4-diphosphate + H+ + NADPH <=> Dimethylallyl diphosphate + H2O + NADP+  (cytoplasm)
   Genes: AYS40_RS04055 or WP_000403577.1

9. dimethylallyl-diphosphate:leachianone-G 2-dimethylallyltransferase
   Dimethylallyl diphosphate + Leachianone G <=> Diphosphate + Sophoraflavanone G  (cytoplasm)
   Genes: AYS40_RS00045

10. 1-hydroxy-2-methyl-2-(E)-butenyl 4-diphosphate reductase (ipdp), EC 1.17.1.2
   1-hydroxy-2-methyl-2-(E)-butenyl 4-diphosphate + H+ + NADH => H2O + Isopentenyl diphosphate + NAD+  (cytoplasm)
   Genes: WP_000403577.1 or AYS40_RS04055

11. all-trans-Heptaprenyltransferase, EC 2.5.1.90
   all-trans-Heptaprenyl diphosphate + Isopentenyl diphosphate => all-trans-Octaprenyl diphosphate + Diphosphate  (cytoplasm)

12. trans-hexaprenyltranstransferase, EC 2.5.1.30
   all-trans-Hexaprenyl diphosphate + Isopentenyl diphosphate => all-trans-Heptaprenyl diphosphate + Diphosphate  (cytoplasm)

13. Hexaprenyl-pyrophosphate-synthase, EC 2.5.1.83
   Farnesyl diphosphate + 3 Isopentenyl diphosphate => all-trans-Hexaprenyl diphosphate + 3 Diphosphate  (cytoplasm)

14. isopentenyl-diphosphateNAD(P)+ oxidoreductase, EC 1.17.1.2
   1-hydroxy-2-methyl-2-(E)-butenyl 4-diphosphate + H+ + NADPH => H2O + Isopentenyl diphosphate + NADP+  (cytoplasm)
   Genes: AYS40_RS04055 or WP_000403577.1

Subsystem: Terpenoid backbone biosynthesis